Tetrahydromonapterin Biosynthesis (SMP0470166)

Organism: Pseudomonas fluorescens Pf0-1
Category: Metabolite Pathway / Metabolic
Propagated by homology from SMP0002057

Summary:
This pathway demonstrates the biosynthesis of tetrahydromonapterin in E.coli. However, it is still unclear about biological role of tetrahydromonapterin. GTP cyclohydrolase 1 generates formic acid and 7,8-dihydroneopterin 3'-triphosphate with cofactor GTP and water. 7,8-dihydroneopterin 3'-triphosphate is converted to dihydromonapterin-triphosphate by d-erythro-7,8-dihydroneopterin triphosphate epimerase (folX). Later, dihydromonapterin-triphosphate is hydroxylated to dihydromethysticin, and eventually form tetrahydromonapterin via dihydromonapterin reductase (folM) with cofactor NADPH.